Cardiolipin Biosynthesis CL(18:4(6Z,9Z,12Z,15Z)/18:4(6Z,9Z,12Z,15Z)/16:0/16:1(9Z)) (SMP0298131)

Organism: Mus musculus
Category: Metabolite Pathway / Metabolic

Summary:
Cardiolipin (CL) is an important component of the inner mitochondrial membrane where it constitutes about 20% of the total lipid composition. It is essential for the optimal function of numerous enzymes that are involved in mitochondrial energy metabolism (Wikipedia). Cardiolipin biosynthesis occurs mainly in the mitochondria, but there also exists an alternative synthesis route for CDP-diacylglycerol that takes place in the endoplasmic reticulum. This second route may supplement this pathway. All membrane-localized enzymes are coloured dark green in the image. First, dihydroxyacetone phosphate (or glycerone phosphate) from glycolysis is used by the cytosolic enzyme glycerol-3-phosphate dehydrogenase [NAD(+)] to synthesize sn-glycerol 3-phosphate. Second, the mitochondrial outer membrane enzyme glycerol-3-phosphate acyltransferase esterifies an acyl-group to the sn-1 position of sn-glycerol 3-phosphate to form 1-acyl-sn-glycerol 3-phosphate (lysophosphatidic acid or LPA). Third, the enzyme 1-acyl-sn-glycerol-3-phosphate acyltransferase converts LPA into phosphatidic acid (PA or 1,2-diacyl-sn-glycerol 3-phosphate) by esterifying an acyl-group to the sn-2 position of the glycerol backbone. PA is then transferred to the inner mitochondrial membrane to continue cardiolipin synthesis. Fourth, magnesium-dependent phosphatidate cytidylyltransferase catalyzes the conversion of PA into CDP-diacylglycerol. Fifth, CDP-diacylglycerol--glycerol-3-phosphate 3-phosphatidyltransferase synthesizes phosphatidylglycerophosphate (PGP). Sixth, phosphatidylglycerophosphatase and protein-tyrosine phosphatase dephosphorylates PGP to form phosphatidylglycerol (PG). Last, cardiolipin synthase catalyzes the synthesis of cardiolipin by transferring a phosphatidyl group from a second CDP-diacylglycerol to PG. It requires a divalent metal cation cofactor.

References:
PMID 3027100, PMID 3755721, PMID 3015943, PMID 1721057, PMID 16682971, PMID 16141072